One subsystem of Path2Models BMID000000141784, a genome-scale metabolic model of Legionella pneumophila subsp. pneumophila ATCC 43290: 7 reactions and 9 genes.
The model assigns no subsystems; reactions are grouped by the KEGG pathway of their KEGG reaction, so a group may be only a fragment of its pathway. Arrows are two-way because the pipeline did not curate directions.

1. L-Glutamine amidohydrolase, EC 1.4.1.13, 1.4.7.1, 3.5.1.2, 3.5.1.38, 4.3.3.6, 6.3.5.4, 6.3.5.5
   H2O + L-glutamine zwitterion <-> NH4(+) + L-glutamate  (intracellular)
   Genes: lp12_0245 or lp12_1302 or lp12_2244

2. L-glutamate:NAD+ oxidoreductase (deaminating), EC 1.4.1.2, 1.4.1.3, 1.4.1.4
   H2O + NAD(+) + L-glutamate <-> H(+) + NADH(2-) + NH4(+) + 2-oxoglutarate  (intracellular)
   Genes: lp12_0249 or lp12_1519 or lp12_0071

3. L-Glutamate:NADP+ oxidoreductase (deaminating), EC 1.4.1.13, 1.4.1.2, 1.4.1.3, 1.4.1.4
   H2O + NADP(+) + L-glutamate <-> H(+) + NH4(+) + 2-oxoglutarate + NADPH  (intracellular)
   Genes: lp12_0071 or lp12_0249 or lp12_1519

4. D-Glutamine amidohydrolase, EC 3.5.1.2, 3.5.1.35, 3.5.1.38
   NH4(+) + D-glutamate <-> D-glutamine + H2O  (intracellular)
   Genes: lp12_0245

5. glutamate racemase, EC 5.1.1.3
   L-glutamate <-> D-glutamate  (intracellular)
   Genes: lp12_2302

6. UDP-N-acetylmuramoyl-L-alanine:D-glutamate ligase(ADP-forming), EC 6.3.2.9
   H(+) + ADP + phosphate + UDP-N-acetylmuramoyl-L-alanyl-D-glutamate(4-) <-> UDP-N-acetylmuramoyl-L-alaninate(3-) + ATP + D-glutamate  (intracellular)
   Genes: lp12_2609

7. UDP-N-acetylmuramate:L-alanine ligase (ADP-forming), EC 6.3.2.8
   H(+) + UDP-N-acetylmuramoyl-L-alaninate(3-) + ADP + phosphate <-> ATP + L-alanine zwitterion + UDP-N-acetyl-alpha-D-muramate  (intracellular)
   Genes: lp12_2607

Subsystem: D-Glutamine and D-glutamate metabolism